Stickland Reaction in an organism or community that the file does not name
Subsystem of SRR9206371.asm1 (Gibbons-Lab/2021_microbiome_course_data), a genome-scale metabolic model of an organism or community that the file does not name. It holds 3 reactions and 2 genes.
The model file names no subsystems; reactions are grouped by the subsystem or pathway that their identifiers have in BiGG, VMH, KEGG or MetaCyc, so a group may be only a fragment of its pathway.

- (S)-3-Methyl-2-oxopentanoate + L-Glutamate <=> 2-Oxoglutarate + L-Isoleucine in the cytosol. Branched-chain-amino-acid transaminase, encoded by k141_4_379.
- (S)-3-Methyl-2-oxopentanoate + CoA + 4 H+ + NAD+ => CO2 + 2-methylbutanoyl-CoA + NADH in the cytosol. OIVD2E, no gene assigned.
- 3-Methyl-2-oxobutanoate + CoA + Oxidized ferredoxin => CO2 + Reduced ferredoxin + H+ + Isobutyryl-CoA in the cytosol. VOR2bE, encoded by k141_48_155.

Genes: k141_4_379, k141_48_155